Cell wall biosynthesis in Helicobacter pylori NQ1707
Subsystem of AGORA2 Helicobacter pylori NQ1707, a genome-scale metabolic model of Helicobacter pylori NQ1707, version 2.01. It holds 24 reactions and 25 genes.
Reactions are grouped by the subsystem they have in other AGORA2 strains.

reaction | equation | compartment | EC | gene rule | PMID
CDPEAS: R07384 | CMP + 2 H+ + Plasmenylethanolamine ⇌ 1-Alkenyl-2-acylglycerol + CDP-ethanolamine(1-) | cytoplasm | - | WP_000967168.1 or HPNQ1707_RS04440 | -
ETHAAL: Ethanolamine ammonia-lyase | Ethanolamine → Acetaldehyde + Ammonium | cytoplasm | 4.3.1.7 | WP_000893803.1 or HPNQ1707_RS00085 | -
G1PACT: glucosamine-1-phosphate N-acetyltransferase | Acetyl-CoA + D-Glucosamine 1-phosphate → N-Acetyl-D-glucosamine 1-phosphate + CoA + H+ | cytoplasm | 2.3.1.157 | HPNQ1707_RS04645 and HPNQ1707_RS04645 | -
GLNSP1: glutamine synthetase (uaaAgld) | ATP + Ammonium + Undecaprenyl-diphospho-N-acetylmuramoyl-(N-acetylglucosamine)-L-alanyl-D-glutamyl-L-lysyl-D-alanyl-D-alanine → ADP + H+ + phosphate + Undecaprenyl-diphospho-N-acetylmuramoyl-(N-acetylglucosamine)-L-alanyl-D-glutaminyl-L-lysyl-D-alanyl-D-alanine | cytoplasm | 6.3.1.2 | HPNQ1707_RS04350 | -
HDG3PACT: Hexadecanoyl(palmitoyl)-glycerol-3-phosphate O-acyltransferase | Glycerol 3-phosphate + fa6coa,Iso-C16:0 CoA Isohexadecanoyl-CoA ⇌ 1-hexadecanoyl-sn-glycerol 3-phosphate + CoA | cytoplasm | - | WP_001874782.1 or (HPNQ1707_RS07485 and HPNQ1707_RS06185) | -
PGAMT: phosphoglucosamine mutase | D-Glucosamine 1-phosphate ⇌ D-Glucosamine 6-phosphate | cytoplasm | 5.4.2.10 | HPNQ1707_RS01585 or HPNQ1707_RS05510 or WP_000688446.1 | -
SGAT: Stearoyl-glycerol-3-phosphate O-acyltransferase | Glycerol 3-phosphate + Stearoyl-CoA (n-C18:0CoA) → 1-octadecanoyl-sn-glycerol 3-phosphate + CoA | cytoplasm | - | WP_001874782.1 or (HPNQ1707_RS07485 and HPNQ1707_RS06185) | -
TDG3PACT: Tetradecanoyl-CoA(myristoyl)-glycerol-3-phosphate O-acyltransferase | Glycerol 3-phosphate + Tetradecanoyl-CoA (n-C14:0CoA) ⇌ 1-tetradecanoyl-sn-glycerol 3-phosphate + CoA | cytoplasm | - | WP_001874782.1 or (HPNQ1707_RS06185 and HPNQ1707_RS07485) | -
TDPDRE: DTDP-4-Dehydrorhamnose 3, 5-Epimerase | dTDP-4-dehydro-6-deoxy-alpha-D-glucose(2-) → dTDP-4-dehydro-6-deoxy-L-mannose(2-) | cytoplasm | 5.1.3.13 | - | -
UAPGR: UDP-N-acetylenolpyruvoylglucosamine reductase | H+ + NADPH + UDP-N-acetyl-3-O-(1-carboxyvinyl)-D-glucosamine → NADP+ + UDP-N-acetylmuramate | cytoplasm | 1.1.1.158 | HPNQ1707_RS02855 or WP_000890969.1 | -
UAMAS: UDP-N-acetylmuramoyl-L-alanine synthetase | L-alanine + ATP + UDP-N-acetylmuramate → ADP + H+ + phosphate + UDP-N-acetylmuramoyl-L-alanine | cytoplasm | 6.3.2.8 | HPNQ1707_RS00280 or WP_000897510.1 | -
UAMAGS: UDP-N-acetylmuramoyl-L-alanyl-D-glutamate synthetase | ATP + D-Glutamate + UDP-N-acetylmuramoyl-L-alanine → ADP + H+ + phosphate + UDP-N-acetylmuramoyl-L-alanyl-D-glutamate | cytoplasm | 6.3.2.9 | HPNQ1707_RS04435 or WP_000703500.1 | -
AMAGLL: UDP-N-acetylmuramoyl-L-alanyl-D-glutamate:L-lysine ligase | ATP + L-lysine + UDP-N-acetylmuramoyl-L-alanyl-D-glutamate ⇌ ADP + H+ + phosphate + UDP-N-acetylmuramoyl-L-alanyl-alpha-D-glutamyl-L-lysine | cytoplasm | - | HPNQ1707_RS07965 or WP_000816621.1 | -
UAAGDS: UDP-N-acetylmuramoyl-L-alanyl-D-glutamyl-meso-2,6-diaminopimelate synthetase | meso-2,6-Diaminoheptanedioate + ATP + UDP-N-acetylmuramoyl-L-alanyl-D-glutamate → ADP + H+ + phosphate + UDP-N-acetylmuramoyl-L-alanyl-D-gamma-glutamyl-meso-2,6-diaminopimelate | cytoplasm | 6.3.2.13 | HPNQ1707_RS07410 | -
UGMDDS: UDP-N-acetylmuramoyl-L-alanyl-D-glutamyl-meso-2,6-diaminopimeloyl-D-alanyl-D-alanine synthetase | D-Alanyl-D-alanine + ATP + UDP-N-acetylmuramoyl-L-alanyl-D-gamma-glutamyl-meso-2,6-diaminopimelate → ADP + H+ + phosphate + UDP-N-acetylmuramoyl-L-alanyl-D-glutamyl-meso-2,6-diaminopimeloyl-D-alanyl-D-alanine | cytoplasm | 6.3.2.15 | - | -
PAPPT3: phospho-N-acetylmuramoyl-pentapeptide-transferase (meso-2,6-diaminopimelate) | Undecaprenyl phosphate + UDP-N-acetylmuramoyl-L-alanyl-D-glutamyl-meso-2,6-diaminopimeloyl-D-alanyl-D-alanine → Undecaprenyl-diphospho-N-acetylmuramoyl-L-alanyl-D-glutamyl-meso-2,6-diaminopimeloyl-D-alanyl-D-alanine + UMP | cytoplasm | 2.7.8.13 | HPNQ1707_RS04440 or WP_000967168.1 | -
UAGPT3: UDP-N-acetylglucosamine-N-acetylmuramyl-(pentapeptide)pyrophosphoryl-undecaprenol N-acetylglucosamine transferase | UDP-N-acetyl-alpha-D-glucosamine(2-) + Undecaprenyl-diphospho-N-acetylmuramoyl-L-alanyl-D-glutamyl-meso-2,6-diaminopimeloyl-D-alanyl-D-alanine → H+ + Undecaprenyl-diphospho-N-acetylmuramoyl-(N-acetylglucosamine)-L-ala-D-glu-meso-2,6-diaminopimeloyl-D-ala-D-ala + UDP | cytoplasm | 2.4.1.227 | WP_000666583.1 or HPNQ1707_RS02605 | -
GLNSP3: glutamine synthetase (uaagmda) | ATP + Ammonium + Undecaprenyl-diphospho-N-acetylmuramoyl-(N-acetylglucosamine)-L-ala-D-glu-meso-2,6-diaminopimeloyl-D-ala-D-ala → ADP + H+ + phosphate + Undecaprenyl-diphospho-N-acetylmuramoyl-(N-acetylglucosamine)-L-alanyl-D-glutaminyl-meso-2,6-diaminopimeloyl-D-alanyl-D-alanine | cytoplasm | 6.3.1.2 | HPNQ1707_RS04350 | -
PEPGLY: Peptidoglycan subunit synthesis | Peptidoglycan polymer (n-1 subunits) + H+ + Undecaprenyl-diphospho-N-acetylmuramoyl-(N-acetylglucosamine)-L-ala-D-glu-meso-2,6-diaminopimeloyl-D-ala-D-ala → Peptidoglycan polymer (n subunits) + CO2 + Undecaprenyl diphosphate | cytoplasm | - | HPNQ1707_RS03975 | -
UDCPDP: undecaprenyl-diphosphatase | H2O + Undecaprenyl diphosphate → H+ + phosphate + Undecaprenyl phosphate | cytoplasm | 3.6.1.27 | - | -
PAPPT2: phospho-N-acetylmuramoyl-pentapeptide-transferase (gamma-glutamate) | UDP-N-acetylmuramoyl-L-alanyl-gamma-D-glutamyl-L-lysyl-D-alanyl-D-alanine + Undecaprenyl phosphate → Undecaprenyl-diphospho-N-acetylmuramoyl-L-alanyl-gamma-D-glutamyl-L-lysyl-D-alanyl-D-alanine + UMP | cytoplasm | 2.7.8.13 | HPNQ1707_RS04440 or WP_000967168.1 | -
UAGPT2: UDP-N-acetylglucosamine-N-acetylmuramyl-(pentapeptide)pyrophosphoryl-undecaprenol N-acetylglucosamine transferase | Undecaprenyl-diphospho-N-acetylmuramoyl-L-alanyl-gamma-D-glutamyl-L-lysyl-D-alanyl-D-alanine + UDP-N-acetyl-alpha-D-glucosamine(2-) → H+ + Undecaprenyl-diphospho-N-acetylmuramoyl-(N-acetylglucosamine)-L-alanyl-gamma-D-glutamyl-L-lysyl-D-alanyl-D-alanine + UDP | cytoplasm | 2.4.1.227 | HPNQ1707_RS02605 or WP_000666583.1 | -
GLNSP2: glutamine synthetase (uaaGgla) | ATP + Ammonium + Undecaprenyl-diphospho-N-acetylmuramoyl-(N-acetylglucosamine)-L-alanyl-gamma-D-glutamyl-L-lysyl-D-alanyl-D-alanine → ADP + H+ + phosphate + Undecaprenyl-diphospho-N-acetylmuramoyl-(N-acetylglucosamine)-L-alanyl-D-isoglutaminyl-L-lysyl-D-alanyl-D-alanine | cytoplasm | 6.3.1.2 | HPNQ1707_RS04350 | -
UDCPDPS: Undecaprenyl diphosphate synthase | Farnesyl diphosphate + 8 Isopentenyl diphosphate → 8 Diphosphate + Undecaprenyl diphosphate | cytoplasm | 2.5.1.31 | HPNQ1707_RS06930 | -

Genes: HPNQ1707_RS07965, WP_000816621.1, WP_000967168.1, HPNQ1707_RS04440, WP_000893803.1, HPNQ1707_RS00085, HPNQ1707_RS04645, HPNQ1707_RS04350, WP_001874782.1, HPNQ1707_RS07485, HPNQ1707_RS06185, HPNQ1707_RS03975, HPNQ1707_RS01585, HPNQ1707_RS05510, WP_000688446.1, HPNQ1707_RS07410, HPNQ1707_RS02605, WP_000666583.1, HPNQ1707_RS04435, WP_000703500.1, HPNQ1707_RS00280, WP_000897510.1, HPNQ1707_RS02855, WP_000890969.1, HPNQ1707_RS06930